Lysine biosynthesis in Gardnerella sp. 30-4
Subsystem of 1840518.6 (emmamglass/bacterialvaginosis_interactions), a genome-scale metabolic model of Gardnerella sp. 30-4. It holds 4 reactions and 7 genes.
The model file names no subsystems; reactions are grouped by the subsystem or pathway that their identifiers have in BiGG, VMH, KEGG or MetaCyc, so a group may be only a fragment of its pathway.
Identifiers like ppy:PPE_03297 are KEGG genes, often of other species, which seem to stand in for this genome's matching genes.

reaction | equation | compartment | EC | gene rule | PMID
Acetyl-L,L-diaminopimelate aminotransferase | N-acetyl-LL-2,6-diaminopimelate + 2-Oxoglutarate <=> L-2-Acetamido-6-oxopimelate + L-Glutamate | cytosol | 2.6.1.- | ppy:PPE_03297 | -
Udp-N-Acetylmuramoyl-L-Alanyl-D-Glutamate:(L)-Meso-2,6-Diaminoheptanedioate Gamma-Ligase (Adp-Forming) | meso-2,6-Diaminopimelate + ATP + UDP-N-acetylmuramoyl-L-alanyl-D-glutamate => UDP-N-acetylmuramoyl-L-alanyl-D-gamma-glutamyl-meso-2-6-diaminopimelate + ADP + Phosphate + H+ | cytosol | 6.3.2.13 | mfi:DSM1535_2423 or pfr:PFREUD_15550 or blo:BL1356 | -
UDP-N-acetylmuramoyl-L-alanyl-D-glutamyl-meso-2,6-diaminopimeloyl-D-alanyl-D-alanine synthetase | Ala-Ala + UDP-N-acetylmuramoyl-L-alanyl-D-gamma-glutamyl-meso-2-6-diaminopimelate + ATP <=> UDP-N-acetylmuramoyl-L-alanyl-D-glutamyl-6-carboxy-L-lysyl-D-alanyl- D-alanine + ADP + Phosphate + H+ | cytosol | 6.3.2.10, 6.3.2.15 | slac:SKTS_14590 or gva:HMPREF0424_1105 | -
N-Succinyl-LL-2,6-diaminoheptanedioate amidohydrolase | N-Succinyl-L-2,6-diaminopimelate + H2O <=> LL-2,6-Diaminopimelate + Succinate | cytosol | 3.5.1.18 | sgo:SGO_0459 | -